# Metabolic pathways - Bosea sp. PAMC 26642 (part 8 of 9)
KEGG pathway bop01100
Organism: Bosea sp. PAMC 26642 (Prokaryotes > Bacteria > Alphaproteobacteria > Allobosea)
Derived from the reference map by orthology, which does not show that the pathway is active here.

Further reactions:
* 3-Hydroxyanthranilate <=> Cinnavalininate. 2 3-Hydroxyanthranilate + 4 Oxygen <=> Cinnavalininate + 2 Superoxide + 2 Hydrogen peroxide + 2 H+ (R02670, EC 1.11.1.6). Catalysed by catalase: AXW83_25195.
* Nicotinate D-ribonucleotide <=> Nicotinate. Nicotinate D-ribonucleotide + Diphosphate + ADP + Orthophosphate <=> Nicotinate + 5-Phospho-alpha-D-ribose 1-diphosphate + ATP + H2O + H+ (R01724, EC 6.3.4.21). Catalysed by nicotinate phosphoribosyltransferase: AXW83_08730.
* Nicotinate <=> Nicotinamide. Nicotinamide + H2O <=> Nicotinate + Ammonia (R01268, EC 3.5.1.19). Catalysed by nicotinamidase/pyrazinamidase: AXW83_07060.
* Nicotinate D-ribonucleotide <=> Deamino-NAD+. Deamino-NAD+ + H2O <=> AMP + Nicotinate D-ribonucleotide (R03004, EC 3.6.1.22, 3.6.1.9). Catalysed by NAD+ diphosphatase: AXW83_25950; nucleoside triphosphate diphosphatase: AXW83_07470.
* Nicotinate D-ribonucleotide <=> Nicotinate D-ribonucleoside. Nicotinate D-ribonucleotide + H2O <=> Nicotinate D-ribonucleoside + Orthophosphate (R03346, EC 3.1.3.5). Catalysed by 5'/3'-nucleotidase: AXW83_07855; 5'-nucleotidase / UDP-sugar diphosphatase: AXW83_14570.
* Nicotinate D-ribonucleoside <=> Nicotinate. Nicotinate D-ribonucleoside + Orthophosphate <=> Nicotinate + alpha-D-Ribose 1-phosphate + H+ (R02295, EC 2.4.2.1). Catalysed by purine-nucleoside phosphorylase: AXW83_01540.
* NAD+ <=> NADP+. ATP + NAD+ <=> ADP + NADP+ (R00104, EC 2.7.1.23). Catalysed by NAD+ kinase: AXW83_08980.
* NAD+ <=> Nicotinamide. NAD+ + Histone N6-acetyl-L-lysine + H2O <=> Nicotinamide + Histone-L-lysine + O-Acetyl-ADP-ribose + H+ (R10633, EC 2.3.1.286). Catalysed by NAD-dependent protein deacetylase/lipoamidase: AXW83_07940.
* NAD+ <=> Nicotinamide. NAD+ + Protein N6-acetyl-L-lysine + H2O <=> Nicotinamide + Protein lysine + O-Acetyl-ADP-ribose + H+ (R10634, EC 2.3.1.286). Catalysed by NAD-dependent protein deacetylase/lipoamidase: AXW83_07940.
* NAD+ <=> NADP+. NADPH + NAD+ + H+ <=> NADP+ + NADH + H+ (R13176, EC 7.1.1.1). Catalysed by proton-translocating NAD(P)+ transhydrogenase subunit alpha: AXW83_14045, AXW83_14050; proton-translocating NAD(P)+ transhydrogenase subunit beta: AXW83_14040.
* dGDP <=> dGTP. dGTP + Pyruvate <=> dGDP + Phosphoenolpyruvate (R01858, EC 2.7.1.40). Catalysed by pyruvate kinase: AXW83_16780.
* dGDP <=> dGMP. ATP + dGMP <=> ADP + dGDP (R02090, EC 2.7.4.8). Catalysed by guanylate kinase: AXW83_06975.
* dCDP <=> dCMP. ATP + dCMP <=> ADP + dCDP (R01665, EC 2.7.4.25). Catalysed by CMP/dCMP kinase: AXW83_20805.
* L-Alanine <=> D-Alanine (R00401, EC 5.1.1.1). Catalysed by alanine racemase: alr (AXW83_06905).
* 2,3-Dihydroxytoluene <=> 2-Hydroxy-6-keto-2,4-heptadienoate. 2,3-Dihydroxytoluene + Oxygen <=> 2-Hydroxy-6-keto-2,4-heptadienoate (R04089, EC 1.13.11.2). Catalysed by catechol 2,3-dioxygenase: AXW83_20205.
* Formate <=> CO2. Formate + NAD+ <=> H+ + CO2 + NADH (R00519, EC 1.17.1.9). Catalysed by formate dehydrogenase major subunit: AXW83_00005; formate dehydrogenase iron-sulfur subunit: AXW83_00010; formate dehydrogenase subunit gamma: AXW83_00015.
* 4-Guanidinobutanamide <=> 4-Guanidinobutanoate. 4-Guanidinobutanamide + H2O <=> 4-Guanidinobutanoate + Ammonia (R03180, EC 3.5.1.4). Catalysed by amidase: AXW83_16915, AXW83_20915.
* L-Arginine <=> D-Arginine (R00567, EC 5.1.1.10). Catalysed by amino-acid racemase: AXW83_10100.
* D-Arginine <=> 5-Guanidino-2-oxopentanoate. D-Arginine + 2-Oxo acid <=> 5-Guanidino-2-oxopentanoate + D-Amino acid (R02924, EC 2.6.1.21). Catalysed by D-alanine transaminase: AXW83_01775.
* L-Arginine <=> Octopine. Octopine + H2O + Acceptor <=> L-Arginine + Pyruvate + Reduced acceptor (R12707). Catalysed by octopine oxidase subunit A: AXW83_06245, AXW83_15870, AXW83_23605; octopine oxidase subunit B: AXW83_06235, AXW83_23595.
* Indole <=> L-Tryptophan. L-Serine + Indole <=> L-Tryptophan + H2O (R00674, EC 4.2.1.20). Catalysed by tryptophan synthase alpha chain: trpA; tryptophan synthase beta chain: AXW83_20460.
* Pyridoxal phosphate <=> Pyridoxamine phosphate. Pyridoxamine phosphate + H2O + Oxygen <=> Pyridoxal phosphate + Ammonia + Hydrogen peroxide (R00277, EC 1.4.3.5). Catalysed by pyridoxamine 5'-phosphate oxidase: AXW83_13580.
* Pyridoxamine phosphate <=> Pyridoxamine. ATP + Pyridoxamine <=> ADP + Pyridoxamine phosphate (R02493, EC 2.7.1.35). Catalysed by pyridoxine kinase: AXW83_10025.
* D-Gluconic acid <=> D-Glucono-1,5-lactone. D-Glucono-1,5-lactone + H2O <=> D-Gluconic acid (R01519, EC 3.1.1.17). Catalysed by gluconolactonase: AXW83_02255, AXW83_04750, AXW83_12470, AXW83_12575.
* D-Glucono-1,5-lactone <=> beta-D-Glucose. beta-D-Glucose + NAD+ <=> D-Glucono-1,5-lactone + NADH + H+ (R01520, EC 1.1.1.47). Catalysed by glucose 1-dehydrogenase: AXW83_15600.
* D-Glucono-1,5-lactone <=> beta-D-Glucose. beta-D-Glucose + NADP+ <=> D-Glucono-1,5-lactone + NADPH + H+ (R01521, EC 1.1.1.47). Catalysed by glucose 1-dehydrogenase: AXW83_15600.
* D-Gluconic acid <=> 6-Phospho-D-gluconate. ATP + D-Gluconic acid <=> ADP + 6-Phospho-D-gluconate (R01737, EC 2.7.1.12). Catalysed by gluconokinase: AXW83_06065.
* 2-Dehydro-3-deoxy-D-gluconate <=> (4S)-4,6-Dihydroxy-2,5-dioxohexanoate. 2-Dehydro-3-deoxy-D-gluconate + NAD+ <=> (4S)-4,6-Dihydroxy-2,5-dioxohexanoate + NADH + H+ (R01542, EC 1.1.1.127). Catalysed by 2-dehydro-3-deoxy-D-gluconate 5-dehydrogenase: AXW83_14305.
* O-Phospho-L-serine <=> L-Cysteine. O-Phospho-L-serine + Hydrogen sulfide <=> L-Cysteine + Orthophosphate (R07274, EC 2.5.1.47). Catalysed by cysteine synthase: AXW83_01160, AXW83_20195.
* Tryptamine <=> Indole-3-acetaldehyde. Tryptamine + H2O + Oxygen <=> Indole-3-acetaldehyde + Ammonia + Hydrogen peroxide (R02173, EC 1.4.3.4). Catalysed by monoamine oxidase: AXW83_09525.
* 3-Hydroxy-9,10-secoandrosta-1,3,5(10)-triene-9,17-dione <=> 3,4-Dihydroxy-9,10-secoandrosta-1,3,5(10)-triene-9,17-dione. 3-Hydroxy-9,10-secoandrosta-1,3,5(10)-triene-9,17-dione + Reduced FMN + Oxygen <=> 3,4-Dihydroxy-9,10-secoandrosta-1,3,5(10)-triene-9,17-dione + FMN + H2O (R09819, EC 1.14.14.12). Catalysed by 3-hydroxy-9,10-secoandrosta-1,3,5(10)-triene-9,17-dione monooxygenase reductase component: AXW83_03045.
* Thymine <=> Thymidine. Thymidine + Orthophosphate <=> Thymine + 2-Deoxy-D-ribose 1-phosphate (R01570, EC 2.4.2.4). Catalysed by thymidine phosphorylase: AXW83_01550.
* dTTP <=> dTMP. dTTP + H2O <=> dTMP + Diphosphate (R11323, EC 3.6.1.9, 3.6.1.-). Catalysed by nucleoside triphosphate diphosphatase: AXW83_07470; nucleoside triphosphate pyrophosphatase: AXW83_02655, AXW83_19350.
* Thymidine <=> dTMP. dTMP + H2O <=> Thymidine + Orthophosphate (R01569, EC 3.1.3.5, 3.1.3.89). Catalysed by 5'/3'-nucleotidase: AXW83_07855; 5'-nucleotidase: AXW83_13640; 5'-nucleotidase / UDP-sugar diphosphatase: AXW83_14570.
* 3-Hydroxypimeloyl-CoA <=> 3-Oxopimeloyl-CoA. 3-Hydroxypimeloyl-CoA + NAD+ <=> 3-Oxopimeloyl-CoA + NADH + H+ (R05305, EC 1.1.1.35). Catalysed by 3-hydroxyacyl-CoA dehydrogenase / enoyl-CoA hydratase / 3-hydroxybutyryl-CoA epimerase: AXW83_00060; 3-hydroxyacyl-CoA dehydrogenase: AXW83_14365, AXW83_15290.
* Biotin <=> Biotinyl-5'-AMP. ATP + Biotin <=> Diphosphate + Biotinyl-5'-AMP (R01074, EC 6.3.4.15). Catalysed by BirA family transcriptional regulator, biotin operon repressor / biotin---[acetyl-CoA-carboxylase] ligase: AXW83_06830.
* Biotinyl-5'-AMP <=> Holo-[carboxylase]. Biotinyl-5'-AMP + Apo-[carboxylase] <=> AMP + Holo-[carboxylase] (R05145, EC 6.3.4.15). Catalysed by BirA family transcriptional regulator, biotin operon repressor / biotin---[acetyl-CoA-carboxylase] ligase: AXW83_06830.
* (S)-Allantoin <=> (R)(-)-Allantoin (R03925, EC 5.1.99.3). Catalysed by allantoin racemase: AXW83_17765, AXW83_21265.
* Allantoate <=> (S)-Ureidoglycine. Allantoate + H2O <=> (S)-Ureidoglycine + Ammonia + CO2 (R02423, EC 3.5.3.9). Catalysed by allantoate deiminase: AXW83_20400.
* (S)-Ureidoglycine <=> (S)-Ureidoglycolate. (S)-Ureidoglycine + H2O <=> (S)-Ureidoglycolate + Ammonia (R05554, EC 3.5.3.26). Catalysed by (S)-ureidoglycine aminohydrolase: AXW83_03795.
* Urea-1-carboxylate <=> CO2. Urea-1-carboxylate + H2O <=> 2 CO2 + 2 Ammonia (R00005, EC 3.5.1.54). Catalysed by allophanate hydrolase: AXW83_10760.
* Urea <=> HCO3-. Urea + 2 H2O <=> HCO3- + 2 Ammonia (R13420, EC 3.5.1.5). Catalysed by urease subunit alpha: ureC (AXW83_02125); urease subunit gamma/beta: AXW83_02110.
* HCO3- <=> CO2. HCO3- + H+ <=> CO2 + H2O (R10092, EC 4.2.1.1). Catalysed by carbonic anhydrase: AXW83_16150.
* alpha-Maltose 1-phosphate <=> Amylose. alpha-Maltose 1-phosphate + Amylose(n) <=> Orthophosphate + Amylose(n+2) (R09994, EC 2.4.99.16). Catalysed by starch synthase (maltosyl-transferring): AXW83_05285.
* Starch <=> Dextrin. Starch <=> Dextrin + Maltose (R02112, EC 3.2.1.1). Catalysed by maltose alpha-D-glucosyltransferase / alpha-amylase: AXW83_05290.
* Maltodextrin <=> Maltose. Maltodextrin + H2O <=> Maltose (R11262, EC 3.2.1.1). Catalysed by maltose alpha-D-glucosyltransferase / alpha-amylase: AXW83_05290.
* Maltose <=> D-Glucose. Maltose + H2O <=> 2 D-Glucose (R00028, EC 3.2.1.20). Catalysed by alpha-glucosidase: AXW83_05265.
* Maltose <=> alpha,alpha-Trehalose (R01557, EC 5.4.99.16). Catalysed by maltose alpha-D-glucosyltransferase / alpha-amylase: AXW83_05290.
* Maltose <=> D-Glucose. Amylose + n D-Glucose <=> n Maltose (R05196, EC 2.4.1.25). Catalysed by 4-alpha-glucanotransferase: AXW83_09965.
* S-Adenosyl-L-homocysteine <=> S-Inosyl-L-homocysteine. S-Adenosyl-L-homocysteine + H2O <=> S-Inosyl-L-homocysteine + Ammonia (R00193, EC 3.5.4.28). Catalysed by 5-methylthioadenosine/S-adenosylhomocysteine deaminase: AXW83_12330, AXW83_24145.
* 4a-Hydroxytetrahydrobiopterin <=> Dihydrobiopterin. 4a-Hydroxytetrahydrobiopterin <=> Dihydrobiopterin + H2O (R04734, EC 4.2.1.96). Catalysed by 4a-hydroxytetrahydrobiopterin dehydratase: AXW83_19160.
* Tetrahydrobiopterin <=> 7,8-Dihydrobiopterin. Tetrahydrobiopterin + NADP+ <=> 7,8-Dihydrobiopterin + NADPH + H+ (R11765, EC 1.5.1.3). Catalysed by dihydrofolate reductase: AXW83_10145.
* L-Ornithine <=> L-Proline. L-Ornithine <=> L-Proline + Ammonia (R00671, EC 4.3.1.12). Catalysed by ornithine cyclodeaminase: AXW83_18090.
* Naringenin <=> Naringenin 7-O-beta-D-glucoside. Naringenin 7-O-beta-D-glucoside + H2O <=> Naringenin + beta-D-Glucose (R13081, EC 3.2.1.21). Catalysed by beta-glucosidase: AXW83_10565.
* Tyramine <=> 4-Hydroxyphenylacetaldehyde. Tyramine + H2O + Oxygen <=> 4-Hydroxyphenylacetaldehyde + Ammonia + Hydrogen peroxide (R02382, EC 1.4.3.4). Catalysed by monoamine oxidase: AXW83_09525.
* (S)-3-Sulfolactate <=> 3-Sulfopyruvate. (S)-3-Sulfolactate + NAD+ <=> 3-Sulfopyruvate + NADH + H+ (R05693, EC 1.1.1.310). Catalysed by (S)-sulfolactate dehydrogenase: AXW83_05585.
* (2R)-3-Sulfolactate <=> 3-Sulfopyruvate. (2R)-3-Sulfolactate + NADP+ <=> 3-Sulfopyruvate + NADPH + H+ (R07137, EC 1.1.1.338). Catalysed by (2R)-3-sulfolactate dehydrogenase (NADP+): AXW83_05590, AXW83_16725, AXW83_22765.
* (2R)-3-Sulfolactate <=> Pyruvate. (2R)-3-Sulfolactate <=> Pyruvate + HSO3- (R07633, EC 4.4.1.24). Catalysed by (2R)-sulfolactate sulfo-lyase subunit alpha: AXW83_05570; (2R)-sulfolactate sulfo-lyase subunit beta: AXW83_05575.
* (S)-4-Hydroxymandelonitrile <=> Dhurrin. Dhurrin + H2O <=> (S)-4-Hydroxymandelonitrile + beta-D-Glucose (R10035, EC 3.2.1.21). Catalysed by beta-glucosidase: AXW83_10565.
* Reduced FMN <=> Dimethylbenzimidazole. Reduced FMN + Oxygen <=> Dimethylbenzimidazole + D-Erythrose 4-phosphate + H2O (R09083, EC 1.13.11.79). Catalysed by 5,6-dimethylbenzimidazole synthase: AXW83_22035.
* S-(Hydroxymethyl)glutathione <=> S-Formylglutathione. S-(Hydroxymethyl)glutathione + NAD+ <=> S-Formylglutathione + NADH + H+ (R06983, EC 1.1.1.284). Catalysed by S-(hydroxymethyl)glutathione dehydrogenase / alcohol dehydrogenase: AXW83_13675.
* S-Formylglutathione <=> Formate. S-Formylglutathione + H2O <=> Formate + Glutathione (R00527, EC 3.1.2.12). Catalysed by S-formylglutathione hydrolase: AXW83_13680.
* D-Galacturonate <=> D-Galactaro-1,5-lactone. D-Galacturonate + NAD+ <=> D-Galactaro-1,5-lactone + NADH + H+ (R10841, EC 1.1.1.203). Catalysed by uronate dehydrogenase: AXW83_08810.
* D-Galactaro-1,4-lactone <=> 5-Dehydro-4-deoxy-D-glucarate (R10847, EC 5.5.1.27). Catalysed by D-galactarolactone cycloisomerase: AXW83_04155, AXW83_25440, AXW83_26310.
* Molybdoenzyme molybdenum cofactor <=> Guanylyl molybdenum cofactor. Molybdoenzyme molybdenum cofactor + GTP <=> Guanylyl molybdenum cofactor + Diphosphate (R11581, EC 2.7.7.77). Catalysed by molybdenum cofactor guanylyltransferase: AXW83_26215.
* Molybdoenzyme molybdenum cofactor <=> Cytidylyl molybdenum cofactor. Molybdoenzyme molybdenum cofactor + CTP <=> Cytidylyl molybdenum cofactor + Diphosphate (R11582, EC 2.7.7.76). Catalysed by molybdenum cofactor cytidylyltransferase: AXW83_09335.
* Ureidoacrylate <=> Aminoacrylate. Ureidoacrylate + H2O <=> Aminoacrylate + Carbamate (R09980, EC 3.5.1.110). Catalysed by ureidoacrylate peracid hydrolase: AXW83_23440, AXW83_23470.
* Dopamine <=> 3,4-Dihydroxyphenylacetaldehyde. Dopamine + H2O + Oxygen <=> 3,4-Dihydroxyphenylacetaldehyde + Ammonia + Hydrogen peroxide (R04300, EC 1.4.3.4). Catalysed by monoamine oxidase: AXW83_09525.
* 3-Methoxytyramine <=> 3-Methoxy-4-hydroxyphenylacetaldehyde. 3-Methoxytyramine + H2O + Oxygen <=> 3-Methoxy-4-hydroxyphenylacetaldehyde + Hydrogen peroxide + Ammonia (R04890, EC 1.4.3.4). Catalysed by monoamine oxidase: AXW83_09525.
* 5-Oxoproline <=> L-Glutamate. ATP + 5-Oxoproline + 2 H2O <=> ADP + Orthophosphate + L-Glutamate (R00251, EC 3.5.2.9). Catalysed by 5-oxoprolinase (ATP-hydrolysing): AXW83_11325.
* Propanoate <=> Propanoyl-CoA. ATP + Propanoate + CoA <=> AMP + Diphosphate + Propanoyl-CoA (R00925, EC 6.2.1.1, 6.2.1.17). Catalysed by acetyl-CoA synthetase: AXW83_14080, AXW83_14200, AXW83_17305; propionyl-CoA synthetase: prpE (AXW83_13980).
* Propanoate <=> Propanoyl-CoA. Acetyl-CoA + Propanoate <=> Acetate + Propanoyl-CoA (R00928, EC 2.8.3.1). Catalysed by propionate CoA-transferase: AXW83_04210.
* Propanoate <=> Propanoyl phosphate. ATP + Propanoate <=> ADP + Propanoyl phosphate (R01353, EC 2.7.2.1). Catalysed by acetate kinase: AXW83_04675, AXW83_21190.
* D-Tagatose 1,6-bisphosphate <=> D-Glyceraldehyde 3-phosphate. D-Tagatose 1,6-bisphosphate <=> Glycerone phosphate + D-Glyceraldehyde 3-phosphate (R01069, EC 4.1.2.40). Catalysed by tagatose 1,6-diphosphate aldolase: AXW83_21375.
* myo-Inositol 4-phosphate <=> myo-Inositol. myo-Inositol 4-phosphate + H2O <=> myo-Inositol + Orthophosphate (R01186, EC 3.1.3.25). Catalysed by myo-inositol-1(or 4)-monophosphatase: AXW83_00250, AXW83_13925, AXW83_25595.
* Glycerone <=> Glycerone phosphate. Phosphoenolpyruvate + Glycerone <=> Pyruvate + Glycerone phosphate (R01012, EC 2.7.1.121). Catalysed by phosphoenolpyruvate---glycerone phosphotransferase subunit DhaK: AXW83_15505, AXW83_15680; phosphoenolpyruvate---glycerone phosphotransferase subunit DhaL: AXW83_15500, AXW83_15675.
* 4-Aminobutyraldehyde <=> 4-Aminobutanoate. 4-Aminobutyraldehyde + NADP+ + H2O <=> 4-Aminobutanoate + NADPH + H+ (R01986, EC 1.2.1.3). Catalysed by aldehyde dehydrogenase (NAD+): AXW83_12410.
* 4-Aminobutyraldehyde <=> 4-Aminobutanoate. 4-Aminobutyraldehyde + NAD+ + H2O <=> 4-Aminobutanoate + NADH + H+ (R02549, EC 1.2.1.3). Catalysed by aldehyde dehydrogenase (NAD+): AXW83_12410.
* 5-Hydroxy-N-formylkynurenine <=> 5-Hydroxykynurenine. 5-Hydroxy-N-formylkynurenine + H2O <=> 5-Hydroxykynurenine + Formate (R04911, EC 3.5.1.9). Catalysed by arylformamidase: AXW83_01795.
* L-Noradrenaline <=> 3,4-Dihydroxymandelaldehyde. L-Noradrenaline + H2O + Oxygen <=> 3,4-Dihydroxymandelaldehyde + Ammonia + Hydrogen peroxide (R02532, EC 1.4.3.4). Catalysed by monoamine oxidase: AXW83_09525.
* 3,4-Dihydroxymandelaldehyde <=> L-Adrenaline. L-Adrenaline + H2O + Oxygen <=> 3,4-Dihydroxymandelaldehyde + Methylamine + Hydrogen peroxide (R02919, EC 1.4.3.4). Catalysed by monoamine oxidase: AXW83_09525.
* L-Metanephrine <=> 3-Methoxy-4-hydroxyphenylglycolaldehyde. L-Metanephrine + H2O + Oxygen <=> 3-Methoxy-4-hydroxyphenylglycolaldehyde + Hydrogen peroxide + Methylamine (R04894, EC 1.4.3.4). Catalysed by monoamine oxidase: AXW83_09525.
* 3,4-Dihydroxymandelaldehyde <=> 3,4-Dihydroxyphenylethyleneglycol. 3,4-Dihydroxyphenylethyleneglycol + NAD+ <=> 3,4-Dihydroxymandelaldehyde + NADH + H+ (R04880, EC 1.1.1.1). Catalysed by S-(hydroxymethyl)glutathione dehydrogenase / alcohol dehydrogenase: AXW83_13675; alcohol dehydrogenase, propanol-preferring: AXW83_04585.
* L-Normetanephrine <=> 3-Methoxy-4-hydroxyphenylglycolaldehyde. L-Normetanephrine + H2O + Oxygen <=> 3-Methoxy-4-hydroxyphenylglycolaldehyde + Ammonia + Hydrogen peroxide (R04893, EC 1.4.3.4). Catalysed by monoamine oxidase: AXW83_09525.
* Creatinine <=> Creatine. Creatinine + H2O <=> Creatine (R01884, EC 3.5.2.10). Catalysed by creatinine amidohydrolase: AXW83_19840, AXW83_19940, AXW83_22825.
* Creatinine <=> N-Methylhydantoin. Creatinine + H2O <=> N-Methylhydantoin + Ammonia (R02922, EC 3.5.4.21). Catalysed by cytosine/creatinine deaminase: AXW83_21125.
* N-Methylhydantoin <=> N-Carbamoylsarcosine. ATP + N-Methylhydantoin + 2 H2O <=> ADP + Orthophosphate + N-Carbamoylsarcosine (R03187, EC 3.5.2.14). Catalysed by N-methylhydantoinase A: AXW83_05350, AXW83_16640, AXW83_17180, AXW83_21795, AXW83_22775, AXW83_23995; N-methylhydantoinase B: AXW83_05355, AXW83_16635, AXW83_17175, AXW83_21800.
* L-Glutamate 5-semialdehyde <=> L-Glutamate. L-Glutamate 5-semialdehyde + NAD+ + H2O <=> L-Glutamate + NADH + H+ (R00245, EC 1.2.1.88). Catalysed by RHH-type transcriptional regulator, proline utilization regulon repressor / proline dehydrogenase / delta 1-pyrroline-5-carboxylate dehydrogenase: AXW83_14225.
* 3'-Phosphoadenylyl sulfate <=> Adenylyl sulfate. 3'-Phosphoadenylyl sulfate + H2O <=> Adenylyl sulfate + Orthophosphate (R00508, EC 3.1.3.7). Catalysed by 3'(2'), 5'-bisphosphate nucleotidase: AXW83_11875.
* Parapyruvate <=> Pyruvate. Parapyruvate <=> 2 Pyruvate (R00008, EC 4.1.3.17). Catalysed by 4-hydroxy-4-methyl-2-oxoglutarate aldolase: AXW83_03660, AXW83_08315, AXW83_22800.
* Galactitol <=> D-Tagatose. Galactitol + NAD+ <=> D-Tagatose + NADH + H+ (R02928, EC 1.1.1.16). Catalysed by galactitol 2-dehydrogenase / sorbitol dehydrogenase: AXW83_06720.
* D-Galactose <=> D-Galactono-1,4-lactone. D-Galactose + NAD+ <=> D-Galactono-1,4-lactone + NADH + H+ (R01094, EC 1.1.1.48). Catalysed by D-galactose 1-dehydrogenase: AXW83_15045.
* D-Galactose <=> D-Galactono-1,4-lactone. D-Galactose + NADP+ <=> D-Galactono-1,4-lactone + NADPH + H+ (R01097, EC 1.1.1.48). Catalysed by D-galactose 1-dehydrogenase: AXW83_15045.
* Arabinan <=> L-Arabinose. Arabinan + H2O <=> Arabinan + L-Arabinose (R01762, EC 3.2.1.55). Catalysed by alpha-L-arabinofuranosidase: AXW83_24055.
* sn-Glycerol 3-phosphate <=> Glycerone phosphate. sn-Glycerol 3-phosphate + NAD+ <=> Glycerone phosphate + NADH + H+ (R00842, EC 1.1.1.94). Catalysed by glycerol-3-phosphate dehydrogenase (NAD(P)+): AXW83_17325.
* sn-Glycerol 3-phosphate <=> Glycerone phosphate. sn-Glycerol 3-phosphate + NADP+ <=> Glycerone phosphate + NADPH + H+ (R00844, EC 1.1.1.94). Catalysed by glycerol-3-phosphate dehydrogenase (NAD(P)+): AXW83_17325.
* sn-Glycerol 3-phosphate <=> Glycerol. ATP + Glycerol <=> ADP + sn-Glycerol 3-phosphate (R00847, EC 2.7.1.30). Catalysed by glycerol kinase: AXW83_03195.
* sn-Glycerol 3-phosphate <=> Glycerone phosphate. sn-Glycerol 3-phosphate + FAD <=> Glycerone phosphate + FADH2 (R00848, EC 1.1.5.3). Catalysed by glycerol-3-phosphate dehydrogenase: AXW83_14960.
* sn-Glycerol 3-phosphate <=> 1-Acyl-sn-glycerol 3-phosphate. Acyl phosphate + sn-Glycerol 3-phosphate <=> 1-Acyl-sn-glycerol 3-phosphate + Orthophosphate (R12241, EC 2.3.1.275). Catalysed by acyl phosphate:glycerol-3-phosphate acyltransferase: AXW83_05535.
* N-Acetyl-D-glucosamine 6-phosphate <=> D-Glucosamine 6-phosphate. N-Acetyl-D-glucosamine 6-phosphate + H2O <=> D-Glucosamine 6-phosphate + Acetate (R02059, EC 3.5.1.25). Catalysed by N-acetylglucosamine-6-phosphate deacetylase: AXW83_25530.
* 5-Dehydro-4-deoxy-D-glucuronate <=> (4S)-4,6-Dihydroxy-2,5-dioxohexanoate (R04383, EC 5.3.1.17). Catalysed by 4-deoxy-L-threo-5-hexosulose-uronate ketol-isomerase: AXW83_14300.
* 4-Deoxy-L-threo-hex-4-enopyranuronate <=> 5-Dehydro-4-deoxy-D-glucuronate (R13196, EC 4.2.99.25). Catalysed by unsaturated pyranuronate lyase: AXW83_14310.
* Ethanolamine <=> Acetaldehyde. Ethanolamine <=> Acetaldehyde + Ammonia (R00749, EC 4.3.1.7). Catalysed by ethanolamine ammonia-lyase large subunit: AXW83_22390; ethanolamine ammonia-lyase small subunit: AXW83_22395.
* CDP-diacylglycerol <=> Phosphatidylglycerophosphate. CDP-diacylglycerol + sn-Glycerol 3-phosphate <=> CMP + Phosphatidylglycerophosphate (R01801, EC 2.7.8.5). Catalysed by CDP-diacylglycerol---glycerol-3-phosphate 3-phosphatidyltransferase: AXW83_16980.
* CDP-diacylglycerol + Phosphatidylglycerol <=> Cardiolipin. Phosphatidylglycerol + CDP-diacylglycerol <=> Cardiolipin + CMP (R02030, EC 2.7.8.41). Catalysed by cardiolipin synthase (CMP-forming): AXW83_11480.
* Cardiolipin <=> Phosphatidylglycerol. 2 Phosphatidylglycerol <=> Cardiolipin + Glycerol (R07390, EC 2.7.8.-). Catalysed by cardiolipin synthase A/B: AXW83_02445, AXW83_20030.
* Cardiolipin <=> Phosphatidylglycerol. Phosphatidylglycerol + Phosphatidylethanolamine <=> Cardiolipin + Ethanolamine (R11062, EC 2.7.8.-). Catalysed by cardiolipin synthase C: AXW83_17065.
* D-Glucose 6-phosphate <=> D-Glucose. ATP + D-Glucose <=> ADP + D-Glucose 6-phosphate (R00299, EC 2.7.1.2). Catalysed by glucokinase: AXW83_11770.
* D-Glucose 6-phosphate <=> D-Fructose 6-phosphate (R00771, EC 5.3.1.9). Catalysed by glucose-6-phosphate isomerase: AXW83_00145.
* D-Ornithine <=> 5-Amino-2-oxopentanoic acid. D-Ornithine + 2-Oxo acid <=> 5-Amino-2-oxopentanoic acid + D-Amino acid (R02459, EC 2.6.1.21). Catalysed by D-alanine transaminase: AXW83_01775.
* Glutathione <=> Cys-Gly. Glutathione + H2O <=> Cys-Gly + L-Glutamate (R00494, EC 3.4.19.13). Catalysed by gamma-glutamyltranspeptidase / glutathione hydrolase: AXW83_01180, AXW83_01565, AXW83_03015, AXW83_19095, AXW83_22820, AXW83_22885, AXW83_23285.
* Cys-Gly <=> Glycine + L-Cysteine. Cys-Gly + H2O <=> L-Cysteine + Glycine (R00899, EC 3.4.11.1, 3.4.11.2). Catalysed by leucyl aminopeptidase: AXW83_07005, AXW83_20860; aminopeptidase N: pepN (AXW83_02075).
* Glutathione <=> (5-L-Glutamyl)-L-amino acid. Glutathione + L-Amino acid <=> Cys-Gly + (5-L-Glutamyl)-L-amino acid (R01262, EC 2.3.2.2). Catalysed by gamma-glutamyltranspeptidase / glutathione hydrolase: AXW83_01180, AXW83_01565, AXW83_03015, AXW83_19095, AXW83_22820, AXW83_22885, AXW83_23285.
* Glutathione <=> R-S-Glutathione. RX + Glutathione <=> Halide + R-S-Glutathione (R03522, EC 2.5.1.18). Catalysed by glutathione S-transferase: AXW83_00665, AXW83_03445, AXW83_04715, AXW83_06470, AXW83_09485, AXW83_10095, AXW83_11405, AXW83_11530, AXW83_14520, AXW83_16280, AXW83_19720, AXW83_21705, AXW83_24835, AXW83_26050.
* R-S-Glutathione <=> R-S-Cysteinylglycine. R-S-Glutathione + H2O <=> R-S-Cysteinylglycine + L-Glutamate (R03916, EC 2.3.2.2). Catalysed by gamma-glutamyltranspeptidase / glutathione hydrolase: AXW83_01180, AXW83_01565, AXW83_03015, AXW83_19095, AXW83_22820, AXW83_22885, AXW83_23285.
* R-S-Cysteinylglycine <=> S-Substituted L-cysteine. R-S-Cysteinylglycine + H2O <=> S-Substituted L-cysteine + Glycine (R04951, EC 3.4.11.1, 3.4.11.2). Catalysed by leucyl aminopeptidase: AXW83_07005, AXW83_20860; aminopeptidase N: pepN.
* Glutathione disulfide <=> Glutathione. 2 Glutathione + NADP+ <=> Glutathione disulfide + NADPH + H+ (R00115, EC 1.8.1.7). Catalysed by glutathione reductase (NADPH): AXW83_02515.
* Glutathione <=> 5-Oxoproline + Cys-Gly. Glutathione <=> Cys-Gly + 5-Oxoproline (R11861, EC 4.3.2.7). Catalysed by glutathione-specific gamma-glutamylcyclotransferase: AXW83_17365.
* Glutathione disulfide <=> Glutathione. 2 Glutathione + ROOH <=> Glutathione disulfide + H2O + ROH (R12578, EC 1.11.1.27). Catalysed by glutaredoxin/glutathione-dependent peroxiredoxin: AXW83_00355.
* L-Fuculose 1-phosphate <=> Glycerone phosphate. L-Fuculose 1-phosphate <=> Glycerone phosphate + (S)-Lactaldehyde (R02262, EC 4.1.2.17). Catalysed by L-fuculose-phosphate aldolase: AXW83_11635.
* L-Fucose <=> L-Fucono-1,5-lactone. L-Fucose + NAD+ <=> L-Fucono-1,5-lactone + NADH + H+ (R08926, EC 1.1.1.122). Catalysed by D-threo-aldose 1-dehydrogenase: AXW83_21640.
* L-Fucono-1,5-lactone <=> L-Fuconate. L-Fucono-1,5-lactone + H2O <=> L-Fuconate (R10689, EC 3.1.1.120). Catalysed by L-fucono-1,5-lactonase: AXW83_21635.
* Nitroalkane <=> Nitrite. Ethylnitronate + Oxygen + Reduced FMN <=> Acetaldehyde + Nitrite + FMN + H2O (R00025, EC 1.13.12.16). Catalysed by nitronate monooxygenase: AXW83_13605, AXW83_14370.
* (R)-Malate <=> Pyruvate. (R)-Malate + NAD+ <=> Pyruvate + CO2 + NADH + H+ (R00215, EC 1.1.1.83). Catalysed by tartrate dehydrogenase/decarboxylase / D-malate dehydrogenase: AXW83_00860, AXW83_13310.
* 4-Carboxy-4-hydroxy-2-oxoadipate <=> Oxaloacetate. 4-Carboxy-4-hydroxy-2-oxoadipate <=> Oxaloacetate + Pyruvate (R00350, EC 4.1.3.17). Catalysed by 4-hydroxy-4-methyl-2-oxoglutarate aldolase: AXW83_03660, AXW83_08315, AXW83_22800.
* 4-Hydroxy-2-oxoglutarate <=> Glyoxylate. 4-Hydroxy-2-oxoglutarate <=> Pyruvate + Glyoxylate (R00470, EC 4.1.3.42). Catalysed by 2-dehydro-3-deoxyphosphogluconate aldolase / (4S)-4-hydroxy-2-oxoglutarate aldolase: AXW83_26120.
* L-Asparagine <=> L-Aspartate. L-Asparagine + H2O <=> L-Aspartate + Ammonia (R00485, EC 3.5.1.1). Catalysed by L-asparaginase: AXW83_23475; L-asparaginase / beta-aspartyl-peptidase: AXW83_19825.
* ITP <=> IMP. ITP + H2O <=> IMP + Diphosphate (R00720, EC 3.6.1.66). Catalysed by XTP/dITP diphosphohydrolase: AXW83_01470; nucleoside triphosphate diphosphatase: AXW83_07470.
* ITP <=> IDP. ATP + IDP <=> ADP + ITP (R00722, EC 2.7.4.6). Catalysed by nucleoside-diphosphate kinase: ndk.
* Ethanol <=> Acetaldehyde. Ethanol + NAD+ <=> Acetaldehyde + NADH + H+ (R00754, EC 1.1.1.1). Catalysed by S-(hydroxymethyl)glutathione dehydrogenase / alcohol dehydrogenase: AXW83_13675; alcohol dehydrogenase, propanol-preferring: AXW83_04585.
* Mannitol <=> D-Fructose. Mannitol + NAD+ <=> D-Fructose + NADH + H+ (R00868, EC 1.1.1.67). Catalysed by mannitol 2-dehydrogenase: AXW83_06725.
* D-Sorbitol <=> D-Fructose. D-Sorbitol + NAD+ <=> D-Fructose + NADH + H+ (R00875, EC 1.1.1.-). Catalysed by galactitol 2-dehydrogenase / sorbitol dehydrogenase: AXW83_06720.
* D-Ribose <=> D-Ribose 5-phosphate. ATP + D-Ribose <=> ADP + D-Ribose 5-phosphate (R01051, EC 2.7.1.15). Catalysed by ribokinase: AXW83_20305.
* O-Acetyl-L-homoserine <=> L-Homocysteine. O-Acetyl-L-homoserine + Hydrogen sulfide <=> L-Homocysteine + Acetate (R01287, EC 2.5.1.49). Catalysed by O-acetylhomoserine (thiol)-lyase: AXW83_03930.
* Phenyllactate <=> Phenylpyruvate. Phenyllactate + NAD+ <=> Phenylpyruvate + NADH + H+ (R01370, EC 1.1.1.237). Catalysed by hydroxycarboxylate dehydrogenase B: AXW83_07660.
* Phenyllactate <=> Phenylpyruvate. Phenyllactate + NADP+ <=> Phenylpyruvate + NADPH + H+ (R01371, EC 1.1.1.237). Catalysed by hydroxycarboxylate dehydrogenase B: AXW83_07660.
* Acyl-[acyl-carrier protein] <=> trans-2,3-Dehydroacyl-[acyl-carrier protein]. Acyl-[acyl-carrier protein] + NADP+ <=> trans-2,3-Dehydroacyl-[acyl-carrier protein] + NADPH + H+ (R01404, EC 1.3.1.10). Catalysed by enoyl-[acyl-carrier protein] reductase I: AXW83_13560, AXW83_21185, AXW83_24700.
* 5-Methylcytosine <=> Thymine. 5-Methylcytosine + H2O <=> Thymine + Ammonia (R01411, EC 3.5.4.1). Catalysed by cytosine/creatinine deaminase: AXW83_21125.
* D-Xylonate <=> 2-Dehydro-3-deoxy-D-xylonate. D-Xylonate <=> 2-Dehydro-3-deoxy-D-xylonate + H2O (R02429, EC 4.2.1.82). Catalysed by xylonate dehydratase: AXW83_17860.
* Cob(I)alamin <=> Cobamide coenzyme. ATP + Cob(I)alamin <=> Triphosphate + Cobamide coenzyme (R01492, EC 2.5.1.17). Catalysed by cob(I)alamin adenosyltransferase: AXW83_17715; cob(I)alamin adenosyltransferase: AXW83_22120.
* Deoxycytidine <=> dCMP. dCMP + H2O <=> Deoxycytidine + Orthophosphate (R01664, EC 3.1.3.5, 3.1.3.89). Catalysed by 5'/3'-nucleotidase: AXW83_07855; 5'-nucleotidase: AXW83_13640; 5'-nucleotidase / UDP-sugar diphosphatase: AXW83_14570.
* Pyridoxal <=> Pyridoxine. Pyridoxine + NADP+ <=> Pyridoxal + NADPH + H+ (R01708, EC 1.1.1.65). Catalysed by pyridoxine 4-dehydrogenase: AXW83_04580.
